One subsystem of 598550.0 (lanl/friendlyNets), a genome-scale metabolic model of Pseudomonas sp. ICMP 17674: 11 reactions and 13 genes.
The model file names no subsystems; reactions are grouped by the subsystem or pathway that their identifiers have in BiGG, VMH, KEGG or MetaCyc, so a group may be only a fragment of its pathway.

reaction | equation | compartment | EC | gene rule | PMID
(R)-Lactaldehyde:NAD+ oxidoreductase | D-Lactaldehyde + NAD <=> NADH + H+ + 2-Oxopropanal | cytosol | 1.1.1.21, 1.1.1.78, 1.1.1.79 | WP_252117419.1 or WP_252117419.1 | -
(R)-S-Lactoylglutathione methylglyoxal-lyase (isomerizing) | (R)-S-Lactoylglutathione <=> GSH + 2-Oxopropanal | cytosol | 4.4.1.5 | WP_271043631.1 or WP_057440061.1 | -
(S)-lactaldehyde:NAD+ oxidoreductase | L-Lactaldehyde + H2O + NAD <=> NADH + 2 H+ + L-Lactate | cytosol | 1.2.1.-, 1.2.1.21, 1.2.1.22 | WP_057437443.1 | -
(S)-Lactate:ferricytochrome-c 2-oxidoreductase | 2 Cytochrome c3+ + L-Lactate <=> Pyruvate + 2 H+ + 2 Cytochrome c2+ | cytosol | 1.1.2.3 | WP_120734006.1 | -
ATP:pyruvate,water phosphotransferase | H2O + ATP + Pyruvate => Phosphate + AMP + Phosphoenolpyruvate + 3 H+ | cytosol | 2.7.9.2 | WP_029298284.1 | -
phosphate:oxaloacetate carboxy-lyase (adding phosphate;phosphoenolpyruvate-forming) | Phosphate + Oxaloacetate + H+ <=> H2O + CO2 + Phosphoenolpyruvate | cytosol | 4.1.1.31 | WP_057441780.1 | -
(R)-Lactate:NAD+ oxidoreductase | D-Lactate + NAD <=> NADH + Pyruvate + H+ | cytosol | 1.1.1.28 | WP_115128759.1 | -
(R)-S-Lactoylglutathione hydrolase | (R)-S-Lactoylglutathione + H2O => GSH + H+ + D-Lactate | cytosol | 3.1.2.6 | WP_057959397.1 | -
acetyl-CoA:glyoxylate C-acetyltransferase (thioester-hydrolysing, carboxymethyl-forming) | H2O + Acetyl-CoA + Glyoxalate => CoA + H+ + L-Malate | cytosol | 2.3.3.9, 4.1.3.2 | WP_057440287.1 | -
(S)-Malate:(acceptor) oxidoreductase | FAD + L-Malate + H+ <=> Oxaloacetate + FADH2 | cytosol | 1.1.5.4 | WP_271043772.1 or WP_057958467.1 | -
(S)-Malate:NADP+ oxidoreductase(oxaloacetate-decarboxylating) | NADP + L-Malate => NADPH + CO2 + Pyruvate | cytosol | 1.1.1.40 | WP_057958076.1 | -

Subsystem: Pyruvate metabolism